Cardiolipin Biosynthesis CL(13:0/i-15:0/i-15:0/24:0) (SMP0272300)

Organism: Mus musculus
Category: Metabolite Pathway / Metabolic

Description
Cardiolipin (CL) is an important component of the inner mitochondrial membrane where it constitutes about 20% of the total lipid composition. It is essential for the optimal function of numerous enzymes that are involved in mitochondrial energy metabolism (Wikipedia). Cardiolipin biosynthesis occurs mainly in the mitochondria, but there also exists an alternative synthesis route for CDP-diacylglycerol that takes place in the endoplasmic reticulum. This second route may supplement this pathway. All membrane-localized enzymes are coloured dark green in the image. First, dihydroxyacetone phosphate (or glycerone phosphate) from glycolysis is used by the cytosolic enzyme glycerol-3-phosphate dehydrogenase [NAD(+)] to synthesize sn-glycerol 3-phosphate. Second, the mitochondrial outer membrane enzyme glycerol-3-phosphate acyltransferase esterifies an acyl-group to the sn-1 position of sn-glycerol 3-phosphate to form 1-acyl-sn-glycerol 3-phosphate (lysophosphatidic acid or LPA). Third, the enzyme 1-acyl-sn-glycerol-3-phosphate acyltransferase converts LPA into phosphatidic acid (PA or 1,2-diacyl-sn-glycerol 3-phosphate) by esterifying an acyl-group to the sn-2 position of the glycerol backbone. PA is then transferred to the inner mitochondrial membrane to continue cardiolipin synthesis. Fourth, magnesium-dependent phosphatidate cytidylyltransferase catalyzes the conversion of PA into CDP-diacylglycerol. Fifth, CDP-diacylglycerol--glycerol-3-phosphate 3-phosphatidyltransferase synthesizes phosphatidylglycerophosphate (PGP). Sixth, phosphatidylglycerophosphatase and protein-tyrosine phosphatase dephosphorylates PGP to form phosphatidylglycerol (PG). Last, cardiolipin synthase catalyzes the synthesis of cardiolipin by transferring a phosphatidyl group from a second CDP-diacylglycerol to PG. It requires a divalent metal cation cofactor.

Reactions among these elements
1. Dihydroxyacetone phosphate + NADH => Glycerol 3-phosphate + NAD; enzyme: Glycerol-3-phosphate dehydrogenase [NAD(+)], cytoplasmic (Gpd1)

Proteins
Glycerol-3-phosphate dehydrogenase [NAD(+)], cytoplasmic (Gpd1, P13707); Glycerol-3-phosphate dehydrogenase [NAD(+)], cytoplasmic (Gpd1, Q5DTS5); 1-Acyl-sn-glycerol-3-phosphate acyltransferase epsilon (Agpat5, Q9D1E8); 1-acyl-sn-glycerol-3-phosphate acyltransferase epsilon (Agpat5, Q8CGN6); Phosphatidate cytidylyltransferase 2 (Cds2, Q99L43); Phosphatidate cytidylyltransferase 2 (Cds2, Q6NSU1); CDP-diacylglycerol--glycerol-3-phosphate 3-phosphatidyltransferase, mitochondrial (Pgs1, Q8BHF7); CDP-diacylglycerol--glycerol-3-phosphate 3-phosphatidyltransferase, mitochondrial (Pgs1, Q8R4R7); Phosphatidylglycerophosphatase and protein-tyrosine phosphatase 1 (Ptpmt1, Q66GT5); Phosphatidylglycerophosphatase and protein-tyrosine phosphatase 1 (Ptpmt1, Q9D622); Glycerol-3-phosphate acyltransferase; Cardiolipin synthase

Genes in the diagram
Gpam, Crls1

Metabolites
Coenzyme A; Cytidine monophosphate; Cytidine triphosphate; Dihydroxyacetone phosphate; Glycerol 3-phosphate; Hydrogen Ion; Isopentadecanoyl-CoA; NAD; NADH; PG(16:0/16:0); Phosphate; Pyrophosphate; Tridecanoyl-CoA; Water

References
PMID 3027100, PMID 3755721, PMID 3015943, PMID 1721057, PMID 16682971, PMID 16141072